Inorganic Ion Transport and Metabolism in an organism or community that the file does not name
Subsystem of G3M19 (sirno/niche_expansion_data), a genome-scale metabolic model of an organism or community that the file does not name. It holds 47 reactions and 46 genes.
The model file names no subsystems; reactions are grouped by the subsystem or pathway that their identifiers have in BiGG, VMH, KEGG or MetaCyc, so a group may be only a fragment of its pathway.

- Arsenate + 2 Reduced glutathione => Arsenite + Oxidized glutathione + H2O in the cytosol. Arsenate reductase (EC 1.20.4.1), encoded by SEED_fig_6666666_304746_peg_2535.
- Calcium [cytosol] + Sodium [periplasm] <=> Sodium [cytosol] + Calcium [periplasm]. Calcium / sodium antiporter (1:1), encoded by SEED_fig_6666666_304746_peg_1732.
- H+ [cytosol] + 2 Chloride [periplasm] => 2 Chloride [cytosol] + H+ [periplasm]. Chloride transport out via proton antiport (2:1) (periplasm), encoded by SEED_fig_6666666_304746_peg_2703.
- ATP [cytosol] + Cu2+ [cytosol] + H2O [cytosol] => ADP [cytosol] + H+ [cytosol] + Phosphate [cytosol] + Cu2+ [periplasm]. Copper (Cu+2) ABC transporter (periplasm) (EC 3.6.3.4), encoded by SEED_fig_6666666_304746_peg_2265.
- Reduced FMN + Isethionic acid + O2 => FMN + Glycolaldehyde + H+ + H2O + Sulfite in the cytosol. FMNH2-dependent monooxygenase (EC 1.14.14.5), no gene assigned.
- Reduced FMN + Methanesulfonate + O2 => Formaldehyde + FMN + H+ + H2O + Sulfite in the cytosol. FMNH2-dependent monooxygenase (methanesulfonate) (EC 1.14.14.5), no gene assigned.
- Ethanesulfonate + Reduced FMN + O2 => Acetaldehyde + FMN + H+ + H2O + Sulfite in the cytosol. FMNH2-dependent monooxygenase (ethanesulfonate), no gene assigned.
- Butanesulfonate + Reduced FMN + O2 => Butanal + FMN + H+ + H2O + Sulfite in the cytosol. FMNH2-dependent monooxygenase (butanesulfonate) (EC 1.14.14.5), no gene assigned.
- ATP [cytosol] + H2O [cytosol] + Fe3+ [periplasm] => ADP [cytosol] + Fe3+ [cytosol] + H+ [cytosol] + Phosphate [cytosol]. Iron (III) transport via ABC system (periplasm to cytoplasm) (EC 3.6.3.30), encoded by (SEED_fig_6666666_304746_peg_1363 and SEED_fig_6666666_304746_peg_3554) or (SEED_fig_6666666_304746_peg_1363 and SEED_fig_6666666_304746_peg_2062 and SEED_fig_6666666_304746_peg_3554).
- ATP [cytosol] + H2O [cytosol] + Fe(III)dicitrate [periplasm] => ADP [cytosol] + 2 Citrate [cytosol] + Fe3+ [cytosol] + H+ [cytosol] + Phosphate [cytosol]. Iron transport from ferric-dicitrate via ABC system (periplasm), encoded by SEED_fig_6666666_304746_peg_2980 or (SEED_fig_6666666_304746_peg_1233 and SEED_fig_6666666_304746_peg_2980).
- ATP [cytosol] + H2O [cytosol] + Fe-enterobactin [periplasm] => ADP [cytosol] + Fe-enterobactin [cytosol] + H+ [cytosol] + Phosphate [cytosol]. Fe-enterobactin transport via ABC system (periplasm) (EC 3.6.3.34), encoded by SEED_fig_6666666_304746_peg_2980.
- Flavin adenine dinucleotide reduced + 2 Fe-enterobactin => 2 Enterochelin + Flavin adenine dinucleotide oxidized + 2 Fe2+ + 2 H+ in the cytosol. Fe-enterobactin reduction (Fe(III)-unloading), no gene assigned.
- Fe2+ [cytosol] + H+ [periplasm] => H+ [cytosol] + Fe2+ [periplasm]. Iron (Fe+2) transport out via proton antiport (periplasm), encoded by SEED_fig_6666666_304746_peg_1929.
- ATP [cytosol] + H2O [cytosol] + Fe2+ [periplasm] => ADP [cytosol] + Fe2+ [cytosol] + H+ [cytosol] + Phosphate [cytosol]. Iron (II) transport via ABC system (periplasm), encoded by SEED_fig_6666666_304746_peg_2593.
- Enterochelin [periplasm] + H+ [periplasm] => H+ [cytosol] + Enterochelin [extracellular space]. Enterochelin transport (secretion periplasm), no gene assigned.
- ATP [cytosol] + H2O [cytosol] + Hg2+ [cytosol] => ADP [cytosol] + H+ [cytosol] + Phosphate [cytosol] + Hg2+ [periplasm]. Mercury (Hg+2) ABC transporter (periplasm), encoded by SEED_fig_6666666_304746_peg_2265.
- Hg2+ [cytosol] + H+ [periplasm] => H+ [cytosol] + Hg2+ [periplasm]. Mercury (Hg+2) transport out via proton antiport (periplasm), encoded by SEED_fig_6666666_304746_peg_1929.
- Magnesium [periplasm] => Magnesium [cytosol]. Magnesium (+2) transport in via diffusion, encoded by SEED_fig_6666666_304746_peg_1239.
- ATP [cytosol] + H2O [cytosol] + Magnesium [periplasm] => ADP [cytosol] + H+ [cytosol] + Magnesium [cytosol] + Phosphate [cytosol]. Magnesium (Mg+2) ABC transporter (ubtake, periplasm) (EC 3.6.3.2), encoded by SEED_fig_6666666_304746_peg_3631.
- ATP [cytosol] + H2O [cytosol] + Molybdate [periplasm] => ADP [cytosol] + H+ [cytosol] + Molybdate [cytosol] + Phosphate [cytosol]. Molybdate transport via ABC system (periplasm) (EC 3.6.3.29), encoded by SEED_fig_6666666_304746_peg_107 or SEED_fig_6666666_304746_peg_2423 or (SEED_fig_6666666_304746_peg_2269 and SEED_fig_6666666_304746_peg_3585 and SEED_fig_6666666_304746_peg_3586).
- Sodium [cytosol] + 2 H+ [periplasm] => 2 H+ [cytosol] + Sodium [periplasm]. Sodium proton antiporter (H:NA is 2) (periplasm), encoded by SEED_fig_6666666_304746_peg_2006 or SEED_fig_6666666_304746_peg_2856.
- Sodium [cytosol] + H+ [periplasm] => H+ [cytosol] + Sodium [periplasm]. Sodium transport out via proton antiport (cytoplasm to periplasm), encoded by SEED_fig_6666666_304746_peg_2098 or SEED_fig_6666666_304746_peg_2232 or SEED_fig_6666666_304746_peg_3665 or SEED_fig_6666666_304746_peg_824.
- Ammonium [periplasm] <=> Ammonium [cytosol]. Ammonia reversible transport (periplasm), spontaneous (no gene).
- ATP [cytosol] + H2O [cytosol] + Phosphate [periplasm] => ADP [cytosol] + H+ [cytosol] + 2 Phosphate [cytosol]. Phosphate transport via ABC system (uptake, periplasm) (EC 3.6.3.27), encoded by SEED_fig_6666666_304746_peg_1249 or SEED_fig_6666666_304746_peg_2135 or SEED_fig_6666666_304746_peg_2138.
- ATP [cytosol] + H2O [cytosol] + Salmochelin-S4-Fe-III [periplasm] => ADP [cytosol] + H+ [cytosol] + Phosphate [cytosol] + Salmochelin-S4-Fe-III [cytosol]. Salmochelin S4 Fe III transport via ABC system periplasm, encoded by SEED_fig_6666666_304746_peg_2980 or SEED_fig_6666666_304746_peg_499.
- Flavin adenine dinucleotide reduced + 2 Salmochelin-S4-Fe-III => Flavin adenine dinucleotide oxidized + 2 Fe2+ + 2 H+ + 2 Salmochelin-S4 in the cytosol. Salmochelin S4 Fe III reduction Fe III unloading, no gene assigned.
- H+ [periplasm] + Salmochelin-S4 [periplasm] => H+ [cytosol] + Salmochelin-S4 [extracellular space]. Salmochelin S4 transport secretion periplasm, no gene assigned.
- ATP [cytosol] + H2O [cytosol] + Sulfate [periplasm] => ADP [cytosol] + H+ [cytosol] + Phosphate [cytosol] + Sulfate [cytosol]. Sulfate transport via ABC system (periplasm) (EC 3.6.3.25), encoded by SEED_fig_6666666_304746_peg_107 or SEED_fig_6666666_304746_peg_1363 or SEED_fig_6666666_304746_peg_2423 or (SEED_fig_6666666_304746_peg_2269 and SEED_fig_6666666_304746_peg_3585 and SEED_fig_6666666_304746_peg_3586).
- ATP [cytosol] + H2O [cytosol] + Thiosulfate [periplasm] => ADP [cytosol] + H+ [cytosol] + Phosphate [cytosol] + Thiosulfate [cytosol]. Thiosulfate transport via ABC system (periplasm) (EC 3.6.3.25), encoded by SEED_fig_6666666_304746_peg_107 or SEED_fig_6666666_304746_peg_2423.
- ATP [cytosol] + Cadmium [cytosol] + H2O [cytosol] => ADP [cytosol] + H+ [cytosol] + Phosphate [cytosol] + Cadmium [periplasm]. Cadmium (Cd+2) ABC transporter (periplasm) (EC 3.6.3.46), encoded by SEED_fig_6666666_304746_peg_2265.
- Cadmium [periplasm] => Cadmium [cytosol]. Cadmium (+2) transport in via permease (no H+), no gene assigned.
- Cadmium [cytosol] + H+ [periplasm] => H+ [cytosol] + Cadmium [periplasm]. Cadmium (Cd+2) transport out via proton antiport (periplasm), encoded by SEED_fig_6666666_304746_peg_1929.
- ATP [cytosol] + Co2+ [cytosol] + H2O [cytosol] => ADP [cytosol] + H+ [cytosol] + Phosphate [cytosol] + Co2+ [periplasm]. Cobalt (Co+2) ABC transporter (periplasm), encoded by SEED_fig_6666666_304746_peg_2265.
- ATP [cytosol] + H2O [cytosol] + Co2+ [periplasm] => ADP [cytosol] + Co2+ [cytosol] + H+ [cytosol] + Phosphate [cytosol]. Cobalt II transport via ABC system periplasm I, encoded by SEED_fig_6666666_304746_peg_3567.
- Co2+ [cytosol] + H+ [periplasm] => H+ [cytosol] + Co2+ [periplasm]. Cobalt (Co+2) transport out via proton antiport (periplasm), encoded by SEED_fig_6666666_304746_peg_1929.
- Co2+ [periplasm] => Co2+ [cytosol]. Cobalt transport in via permease (no H+), encoded by SEED_fig_6666666_304746_peg_1239.
- H+ [periplasm] + Potassium [periplasm] => H+ [cytosol] + Potassium [cytosol]. Potassium transport in via proton symport (periplasm), encoded by SEED_fig_6666666_304746_peg_1436 or SEED_fig_6666666_304746_peg_2596 or SEED_fig_6666666_304746_peg_3432 or (SEED_fig_6666666_304746_peg_2596 and SEED_fig_6666666_304746_peg_3432).
- Potassium [cytosol] + H+ [periplasm] => H+ [cytosol] + Potassium [periplasm]. Potassium transport out via proton antiport (periplasm), encoded by SEED_fig_6666666_304746_peg_2098 or SEED_fig_6666666_304746_peg_2414 or SEED_fig_6666666_304746_peg_2771 or SEED_fig_6666666_304746_peg_824.
- Mn2+ [cytosol] + H+ [periplasm] => H+ [cytosol] + Mn2+ [periplasm]. Manganese (Mn+2) transport out via proton antiport (periplasm), encoded by SEED_fig_6666666_304746_peg_1929.
- ATP [cytosol] + H2O [cytosol] + Mn2+ [periplasm] => ADP [cytosol] + H+ [cytosol] + Mn2+ [cytosol] + Phosphate [cytosol]. Manganese Mn2 transport via ABC system periplasm (EC 3.6.3.35), encoded by SEED_fig_6666666_304746_peg_3191 or (SEED_fig_6666666_304746_peg_3251 and SEED_fig_6666666_304746_peg_3253 and SEED_fig_6666666_304746_peg_3254) or (SEED_fig_6666666_304746_peg_3252 and SEED_fig_6666666_304746_peg_3253 and SEED_fig_6666666_304746_peg_3254) or (SEED_fig_6666666_304746_peg_3251 and SEED_fig_6666666_304746_peg_3252 and SEED_fig_6666666_304746_peg_3253 and SEED_fig_6666666_304746_peg_3254).
- ATP [cytosol] + H2O [cytosol] + Nickel [cytosol] => ADP [cytosol] + H+ [cytosol] + Phosphate [cytosol] + Nickel [periplasm]. Nickle (Ni+2) ABC transporter (periplasm) (EC 3.6.3.24), encoded by SEED_fig_6666666_304746_peg_2265.
- Nickel [periplasm] => Nickel [cytosol]. Nickel (+2) transport in via permease (no H+), encoded by SEED_fig_6666666_304746_peg_1239.
- Nickel [cytosol] + H+ [periplasm] => H+ [cytosol] + Nickel [periplasm]. Nickle (Ni+2) transport out via proton antiport (periplasm), encoded by SEED_fig_6666666_304746_peg_1929.
- ATP [cytosol] + H2O [cytosol] + Nickel [periplasm] => ADP [cytosol] + H+ [cytosol] + Nickel [cytosol] + Phosphate [cytosol]. Nickel transport via ABC system (uptake, periplasm) (EC 3.6.3.24), encoded by SEED_fig_6666666_304746_peg_2743 or SEED_fig_6666666_304746_peg_3275 or SEED_fig_6666666_304746_peg_3567 or (SEED_fig_6666666_304746_peg_3275 and SEED_fig_6666666_304746_peg_3464).
- ATP [cytosol] + H2O [cytosol] + Zinc [cytosol] => ADP [cytosol] + H+ [cytosol] + Phosphate [cytosol] + Zinc [periplasm]. Zinc (Zn+2) ABC transporter, efflux (periplasm) (EC 3.6.3.5), encoded by SEED_fig_6666666_304746_peg_2265.
- ATP [cytosol] + H2O [cytosol] + Zinc [periplasm] => ADP [cytosol] + H+ [cytosol] + Phosphate [cytosol] + Zinc [cytosol]. Zinc (Zn+2) transport via ABC system (periplasm) (EC 3.6.3.5), encoded by SEED_fig_6666666_304746_peg_1728 or SEED_fig_6666666_304746_peg_2195 or SEED_fig_6666666_304746_peg_3191 or (SEED_fig_6666666_304746_peg_1728 and SEED_fig_6666666_304746_peg_1730) or (SEED_fig_6666666_304746_peg_1727 and SEED_fig_6666666_304746_peg_1728 and SEED_fig_6666666_304746_peg_1730).
- Zinc [cytosol] + H+ [periplasm] => H+ [cytosol] + Zinc [periplasm]. Zinc (Zn+2) transport out via proton antiport (periplasm), encoded by SEED_fig_6666666_304746_peg_1929.

Genes: SEED_fig_6666666_304746_peg_2535, SEED_fig_6666666_304746_peg_1732, SEED_fig_6666666_304746_peg_2265, SEED_fig_6666666_304746_peg_1929, SEED_fig_6666666_304746_peg_2703, SEED_fig_6666666_304746_peg_3567, SEED_fig_6666666_304746_peg_1239, SEED_fig_6666666_304746_peg_2593, SEED_fig_6666666_304746_peg_1363, SEED_fig_6666666_304746_peg_3554, SEED_fig_6666666_304746_peg_2062, SEED_fig_6666666_304746_peg_2980, SEED_fig_6666666_304746_peg_1233, SEED_fig_6666666_304746_peg_1436, SEED_fig_6666666_304746_peg_2596, SEED_fig_6666666_304746_peg_3432, SEED_fig_6666666_304746_peg_2098, SEED_fig_6666666_304746_peg_2414, SEED_fig_6666666_304746_peg_2771, SEED_fig_6666666_304746_peg_824, SEED_fig_6666666_304746_peg_3631, SEED_fig_6666666_304746_peg_3191, SEED_fig_6666666_304746_peg_3251, SEED_fig_6666666_304746_peg_3253, SEED_fig_6666666_304746_peg_3254, SEED_fig_6666666_304746_peg_3252, SEED_fig_6666666_304746_peg_107, SEED_fig_6666666_304746_peg_2423, SEED_fig_6666666_304746_peg_2269, SEED_fig_6666666_304746_peg_3585, SEED_fig_6666666_304746_peg_3586, SEED_fig_6666666_304746_peg_2006, SEED_fig_6666666_304746_peg_2856, SEED_fig_6666666_304746_peg_2232, SEED_fig_6666666_304746_peg_3665, SEED_fig_6666666_304746_peg_2743, SEED_fig_6666666_304746_peg_3275, SEED_fig_6666666_304746_peg_3464, SEED_fig_6666666_304746_peg_1249, SEED_fig_6666666_304746_peg_2135, SEED_fig_6666666_304746_peg_2138, SEED_fig_6666666_304746_peg_499, SEED_fig_6666666_304746_peg_1728, SEED_fig_6666666_304746_peg_2195, SEED_fig_6666666_304746_peg_1730, SEED_fig_6666666_304746_peg_1727